# Degradation of aromatic compounds - Lytechinus variegatus (green sea urchin)
KEGG pathway lvg01220
Organism: Lytechinus variegatus (green sea urchin) (Eukaryotes > Animals > other Deuterostomes > Echinoderms)
Projected from a reference pathway through KEGG orthologs, so not all of it need apply to this organism.
Class: Pathway map

Microorganisms are known to be capable of degrading diverse chemical substances including man-made chemicals in the environment that are mostly aromatic compounds. This diagram illustrates combination patterns of reaction modules for biodegradation of aromatic compounds, consisting of three main types of ring dihydroxylation modules, followed by meta- or ortho-cleavage modules, together with an optional preprocessing module for converting methyl group to carboxyl group on the aromatic ring.

## Reactions
epsilon-Caprolactone => 6-Hydroxyhexanoic acid. epsilon-Caprolactone + H2O <=> 6-Hydroxyhexanoic acid (R03751, EC 3.1.1.17). Catalysed by gluconolactonase: 121430848, 121430862, 121431113, 121431432.
1-Hydroxymethylnaphthalene => 1-Naphthaldehyde. 1-Hydroxymethylnaphthalene + NAD+ <=> 1-Naphthaldehyde + NADH + H+ (R06917, EC 1.1.1.1). Catalysed by S-(hydroxymethyl)glutathione dehydrogenase / alcohol dehydrogenase: adh5 (121431782).
(2-Naphthyl)methanol => 2-Naphthaldehyde. (2-Naphthyl)methanol + NAD+ <=> 2-Naphthaldehyde + NADH + H+ (R06927, EC 1.1.1.1). Catalysed by S-(hydroxymethyl)glutathione dehydrogenase / alcohol dehydrogenase: adh5.
